Path2Models BMID000000141401: Glycerophospholipid metabolism
Organism: Salmonella paratyphi A (strain ATCC 9150 / SARB42)
30 reactions and 46 genes.
The model assigns no subsystems; reactions are grouped by the KEGG pathway of their KEGG reaction, so a group may be only a fragment of its pathway. Arrows are two-way because the pipeline did not curate directions.

1. CDP-diacylglycerol:L-serine 3-phosphatidyltransferase (MNXR58187_i), EC 2.7.8.8
   H(+) + CMP + 3-sn-phosphatidyl-L-serine ⇌ a CDP-diacylglycerol + L-serine  (intracellular)
   Genes: SPA0265 or MetaCyc_GH9O_322_MONOMER

2. CTP:phosphatidate cytidyltransferase (MNXR5890_i), EC 2.7.7.41
   H(+) + diphosphate(3-) + a CDP-diacylglycerol ⇌ H(+) + a 1,2-diacylglycerol-3-phosphate + CTP(3-)  (intracellular)
   Genes: SPA0229 or MetaCyc_GH9O_284_MONOMER

3. acyl-CoA:1-acyl-sn-glycerol-3-phosphate 2-O-acyltransferase (MNXR7806_i), EC 2.3.1.51
   a 1,2-diacylglycerol-3-phosphate + CoA ⇌ 1-acyl-sn-glycerol 3-phosphate + acyl-CoA  (intracellular)
   Genes: SPA3042 or MetaCyc_GH9O_3953_MONOMER

4. acyl-CoA:sn-glycerol-3-phosphate 1-O-acyltransferase (MNXR6027_i), EC 2.3.1.15
   CoA + 1-acyl-sn-glycerol 3-phosphate ⇌ acyl-CoA + sn-glycerol 3-phosphate(2-)  (intracellular)
   Genes: SPA1659 or SPA3075 or SPA4052 or MetaCyc_GH9O_3992_MONOMER or MetaCyc_GH9O_5207_MONOMER

5. sn-Glycero-3-phosphoethanolamine glycerophosphohydrolase (MNXR2803_i), EC 3.1.4.2, 3.1.4.46
   H2O + sn-glycero-3-phosphoethanolamine zwitterion ⇌ H(+) + ethanolamine + sn-glycerol 3-phosphate(2-)  (intracellular)
   Genes: SPA0582 or SPA3405

6. ethanolamine ammonia-lyase (acetaldehyde-forming) (MNXR1921_i), EC 4.3.1.7
   NH4(+) + acetaldehyde ⇌ ethanolamine  (intracellular)
   Genes: SPA0409 or SPA0410 or SPA0411 or MetaCyc_GH9O_494_MONOMER

7. L-1-phosphatidylethanolamine:L-serine phosphatidyltransferase (MNXR57369_i), EC 2.7.8.29
   ethanolamine + 3-sn-phosphatidyl-L-serine ⇌ sn-glycero-3-phosphoethanolamine zwitterion + L-serine  (intracellular)
   Genes: SPA4165

8. Phosphatidylethanolamine 2-acylhydrolase (MNXR56216_i), EC 3.1.1.4
   H2O + sn-glycero-3-phosphoethanolamine zwitterion ⇌ H(+) + fatty acid anion + 1-acyl-sn-glycero-3-phosphoethanolamine  (intracellular)
   Genes: SPA3798 or MetaCyc_GH9O_4900_MONOMER

9. Phosphatidylcholine 1-acylhydrolase (MNXR56256_i), EC 3.1.1.32
   H(+) + 2-acylglycerophosphocholine + fatty acid anion ⇌ H(+) + a 1,2-diacyl-sn-glycero-3-phosphocholine + H2O  (intracellular)
   Genes: SPA3798

10. Phosphatidylcholine 2-acylhydrolase (MNXR59236_i), EC 3.1.1.4
   H(+) + fatty acid anion + 1-acylglycerophosphocholine ⇌ H(+) + a 1,2-diacyl-sn-glycero-3-phosphocholine + H2O  (intracellular)
   Genes: SPA3798 or MetaCyc_GH9O_4900_MONOMER

11. Phosphatidylserine 1-acylhydrolase (MNXR59587_i), EC 3.1.1.32
   H2O + 3-sn-phosphatidyl-L-serine ⇌ 2-acyl-sn-glycero-3-phosphoserine + fatty acid anion  (intracellular)
   Genes: SPA3798

12. Phosphatidylethanolamine 1-acylhydrolase (MNXR56235_i), EC 3.1.1.32
   H2O + sn-glycero-3-phosphoethanolamine zwitterion ⇌ H(+) + fatty acid anion + 2-acyl-sn-glycero-3-phosphoethanolamine  (intracellular)
   Genes: SPA3798

13. 1-Acyl-sn-glycero-3-phosphoethanolamine aldehydohydrolase (MNXR56242_i), EC 3.1.1.5
   H2O + 1-acyl-sn-glycero-3-phosphoethanolamine ⇌ H(+) + sn-glycero-3-phosphoethanolamine zwitterion + fatty acid anion  (intracellular)
   Genes: SPA3802

14. L-2-Lysophosphatidylethanolamine aldehydohydrolase (MNXR5602_i), EC 3.1.1.5
   H2O + 2-acyl-sn-glycero-3-phosphoethanolamine ⇌ sn-glycero-3-phosphoethanolamine zwitterion + fatty acid anion  (intracellular)
   Genes: SPA3802

15. R02744 (MNXR56382_i), EC 3.1.1.5
   H2O + 2-acylglycerophosphocholine ⇌ H(+) + L-alpha-glycerophosphocholine + fatty acid anion  (intracellular)
   Genes: SPA3802 or MetaCyc_GH9O_4904_MONOMER

16. 1-Acyl-sn-glycero-3-phosphocholine acylhydrolase (MNXR54747_i), EC 3.1.1.4, 3.1.1.5
   H2O + 1-acylglycerophosphocholine ⇌ L-alpha-glycerophosphocholine + fatty acid anion  (intracellular)
   Genes: SPA3802

17. sn-Glycero-3-phosphocholine glycerophosphohydrolase (MNXR2802_i), EC 3.1.4.2, 3.1.4.46
   H2O + L-alpha-glycerophosphocholine ⇌ H(+) + sn-glycerol 3-phosphate(2-) + choline  (intracellular)
   Genes: SPA0582 or SPA3405

18. sn-Glycerol-3-phosphate:NAD+ 2-oxidoreductase (MNXR2438_i), EC 1.1.1.261, 1.1.1.8, 1.1.1.94
   H(+) + NADH(2-) + glycerone phosphate ⇌ sn-glycerol 3-phosphate(2-) + NAD(+)  (intracellular)
   Genes: SPA3552

19. sn-Glycerol-3-phosphate:NADP+ 2-oxidoreductase (MNXR2439_i), EC 1.1.1.261, 1.1.1.94
   H(+) + NADPH + glycerone phosphate ⇌ NADP(+) + sn-glycerol 3-phosphate(2-)  (intracellular)
   Genes: SPA3552 or MetaCyc_GH9O_4370_MONOMER or MetaCyc_GH9O_4586_MONOMER

20. sn-Glycerol-3-phosphate:(acceptor) 2-oxidoreductase (MNXR55514_i), EC 1.1.5.3, 1.1.99.5
   H(+) + sn-glycerol 3-phosphate(2-) + FAD ⇌ H(+) + FADH2 + glycerone phosphate  (intracellular)
   Genes: SPA0578 or SPA0579 or SPA0580 or SPA3384

21. Phosphatidylglycerophosphate phosphohydrolase (MNXR56093_i), EC 3.1.3.27
   H2O + 3-(3-sn-phosphatidyl)-sn-glycerol 1-phosphate ⇌ sn-glycerol 3-phosphate(2-) + phosphate  (intracellular)
   Genes: SPA1166 or SPA2303 or MetaCyc_GH9O_1538_MONOMER or MetaCyc_GH9O_3156_MONOMER

22. CDP-diacylglycerol:sn-glycerol-3-phosphate 3-phosphatidyltransferase (MNXR1099_i), EC 2.7.8.5
   H(+) + CMP + 3-(3-sn-phosphatidyl)-sn-glycerol 1-phosphate ⇌ a CDP-diacylglycerol + sn-glycerol 3-phosphate(2-)  (intracellular)
   Genes: SPA0924 or MetaCyc_GH9O_1209_MONOMER

23. CDP-diacylglycerol phosphatidylhydrolase (MNXR6664_i), EC 3.6.1.26
   H2O + a CDP-diacylglycerol ⇌ 2 H(+) + a 1,2-diacylglycerol-3-phosphate + CMP  (intracellular)
   Genes: SPA3907 or MetaCyc_GH9O_5027_MONOMER

24. ATP:1,2-diacylglycerol 3-phosphotransferase (MNXR1417_i), EC 2.7.1.107
   H(+) + a 1,2-diacylglycerol-3-phosphate + ADP ⇌ ATP + 1,2-diacyl-sn-glycerol  (intracellular)
   Genes: SPA4053 or MetaCyc_GH9O_5208_MONOMER

25. 1,2-diacyl-sn-glycerol 3-phosphate phosphohydrolase (MNXR4097_i), EC 3.1.3.4, 3.1.3.81
   1,2-diacyl-sn-glycerol + phosphate ⇌ a 1,2-diacylglycerol-3-phosphate + H2O  (intracellular)
   Genes: SPA4053

26. CTP:1,2-diacyl-sn-glycerol 3-phosphotransferase (MNXR61271_i), EC 2.7.1.174
   H(+) + a 1,2-diacylglycerol-3-phosphate + CDP ⇌ 1,2-diacyl-sn-glycerol + CTP(3-)  (intracellular)
   Genes: SPA4053

27. CDP-diacylglycerol:phosphatidylglycerol 3-phosphatidyltransferase (MNXR59314_i), EC 2.7.8.-, 2.7.8.5
   H(+) + CMP + a cardiolipin ⇌ a CDP-diacylglycerol + sn-glycerol 3-phosphate(2-)  (intracellular)
   Genes: SPA1138 or SPA1941 or MetaCyc_GH9O_1502_MONOMER

28. R07390 (MNXR56282_i), EC 2.7.8.-
   alditol + a cardiolipin ⇌ 2 sn-glycerol 3-phosphate(2-)  (intracellular)
   Genes: SPA1138 or SPA1941 or MetaCyc_GH9O_1502_MONOMER or MetaCyc_GH9O_2701_MONOMER

29. Phsophatidyl-L-serine carboxy-lyase (MNXR56304_i), EC 4.1.1.65
   H(+) + 3-sn-phosphatidyl-L-serine ⇌ CO(2) + sn-glycero-3-phosphoethanolamine zwitterion  (intracellular)
   Genes: SPA4165 or MetaCyc_GH9O_5470_MONOMER

30. 2-Acyl-sn-glycero-3-phosphoethanolamine O-acyltransferase (MNXR59726_i), EC 2.3.1.40
   2-acyl-sn-glycero-3-phosphoethanolamine + acyl-[acyl-carrier protein] ⇌ sn-glycero-3-phosphoethanolamine zwitterion + holo-[acyl-carrier protein]  (intracellular)
   Genes: SPA2875 or MetaCyc_GH9O_3736_MONOMER